ISOBILE-BIOSYN in Diaphorobacter nitroreducens
Subsystem of Diaphorobacter-nitroreducens (paromita98/RECONSTRUCTION-OF-GENOME-SCALE-METABOLIC-MODEL), a genome-scale metabolic model of Diaphorobacter nitroreducens. It holds 8 reactions.

- NAD + Lithocholate ⇌ H+ + NADH + 3-Oxo-5beta-cholanate in the cytosol. 3alpha-Hydroxy-5beta-cholanate:NAD+ oxidoreductase (EC 1.1.1.52), no gene assigned.
- NADP + Lithocholate ⇌ H+ + NADPH + 3-Oxo-5beta-cholanate in the cytosol. lithocholate dehydrogenase (EC 1.1.1.392), no gene assigned.
- NAD + Isolithocholate ⇌ H+ + NADH + 3-Oxo-5beta-cholanate in the cytosol. 3beta-hydroxycholanate 3-dehydrogenase (NAD+) forming isoLCA (EC 1.1.1.391), no gene assigned.
- NADP + Isolithocholate ⇌ H+ + NADPH + 3-Oxo-5beta-cholanate in the cytosol. 3beta-hydroxycholanate 3-dehydrogenase (NADP+) forming isoLCA (EC 1.1.1.393), no gene assigned.
- NAD + 3beta,12alpha-dihydroxy-5beta-cholan-24-oate ⇌ H+ + NADH + (5beta,12alpha)-12-hydroxy-3-oxocholan-24-oate in the cytosol. 3beta-hydroxycholanate 3-dehydrogenase (NAD+) forming isoDCA, no gene assigned.
- NADP + Deoxycholate ⇌ H+ + NADPH + (5beta,12alpha)-12-hydroxy-3-oxocholan-24-oate in the cytosol. 3alpha-hydroxycholanate dehydrogenase (NADP+) utilizing DCA (EC 1.1.1.392), no gene assigned.
- NAD + Deoxycholate ⇌ H+ + NADH + (5beta,12alpha)-12-hydroxy-3-oxocholan-24-oate in the cytosol. 3alpha-hydroxycholanate dehydrogenase (NAD+) utilizing DCA (EC 1.1.1.52), no gene assigned.
- NADP + 3beta,12alpha-dihydroxy-5beta-cholan-24-oate ⇌ H+ + NADPH + (5beta,12alpha)-12-hydroxy-3-oxocholan-24-oate in the cytosol. 3beta-hydroxycholanate 3-dehydrogenase (NADP+) forming isoDCA (EC 1.1.1.393), no gene assigned.